AGORA2 Thermus scotoductus KI2: Vitamin B2 metabolism
Organism: Thermus scotoductus KI2
9 reactions and 6 genes.

- D-ribulose 5-phosphate(2-) -> 3,4-dihydroxy-2-butanone 4-phosphate + Formate + H+ in the cytosol. 3,4-Dihydroxy-2-butanone-4-phosphate synthase (EC 4.1.99.12), encoded by N686_RS01465 and N686_RS01465.
- 4-(1-D-Ribitylamino)-5-aminouracil + 3,4-dihydroxy-2-butanone 4-phosphate -> 6,7-Dimethyl-8-(1-D-ribityl)lumazine + 2 H2O + phosphate in the cytosol. riboflavin synthase (EC 2.5.1.9), encoded by N686_RS09940.
- 2 6,7-Dimethyl-8-(1-D-ribityl)lumazine -> 4-(1-D-Ribitylamino)-5-aminouracil + Riboflavin in the cytosol. riboflavin synthase (EC 2.5.1.9), encoded by N686_RS01460.
- ATP + Riboflavin -> ADP + FMN + H+ in the cytosol. Riboflavin Kinase (EC 2.7.1.26), encoded by N686_RS00305 and N686_RS00305.
- ATP + FMN + H+ -> FAD + Diphosphate in the cytosol. FMN Adenylyltransferase (EC 2.7.7.2), encoded by N686_RS00305 and N686_RS00305.
- GTP + 3 H2O -> 2,5-Diamino-6-hydroxy-4-(5-phosphoribosylamino)-pyrimidine + Formate + 2 H+ + Diphosphate in the cytosol. GTP cyclohydrolase II (EC 3.5.4.25), encoded by N686_RS01465.
- 2,5-Diamino-6-hydroxy-4-(5-phosphoribosylamino)-pyrimidine + H2O + H+ -> 5-Amino-6-(5-phosphoribosylamino)uracil + Ammonium in the cytosol. diaminohydroxyphosphoribosylaminopyrimidine deaminase (EC 3.5.4.26), encoded by N686_RS01455 and N686_RS01455.
- 5-Amino-6-(5-phosphoribosylamino)uracil + H+ + NADPH -> 5-Amino-6-(5-phosphoribitylamino)uracil + NADP+ in the cytosol. 5-amino-6-(5-phosphoribosylamino)uracil reductase (EC 1.1.1.193), encoded by N686_RS01455.
- H2O + NMN -> phosphate + N-Ribosylnicotinamide in the cytosol. 5-Nucleotidase (dTMP) (EC 3.1.3.35, 3.1.3.5, 3.1.3.89), encoded by N686_RS11690.

Genes: N686_RS01455, N686_RS01465, N686_RS00305, N686_RS11690, N686_RS09940, N686_RS01460